One subsystem of Path2Models BMID000000142202, a genome-scale metabolic model of Chlamydia trachomatis serovar D (strain D-EC): 1 reaction and 1 gene.
The model assigns no subsystems; reactions are grouped by the KEGG pathway of their KEGG reaction, so a group may be only a fragment of its pathway. Arrows are two-way because the pipeline did not curate directions.

1. Toluene,NADPH:oxogen oxidoreductase (3-hydroxylating), EC 1.14.13.-
   H2O + 3-phenylphenol + NADP(+) <-> H(+) + dioxygen + NADPH + toluene  (intracellular)
   Genes: CTDEC_0596
   KEGG R03562

Subsystem: Toluene degradation